Pyruvate metabolism in an organism or community that the file does not name
Subsystem of bin2.mdl (vicru93/Community-scale-metabolic-modelling-in-AD), a genome-scale metabolic model of an organism or community that the file does not name. It holds 5 reactions and 16 genes.
The model file names no subsystems; reactions are grouped by the subsystem or pathway that their identifiers have in BiGG, VMH, KEGG or MetaCyc, so a group may be only a fragment of its pathway.

- 2 Cytochrome c3+ + D-Lactate ⇌ Pyruvate + 2 H+ + 2 Cytochrome c2+ in the cytosol. (R)-Lactate:ferricytochrome-c 2-oxidoreductase (EC 1.1.2.4), encoded by bin2_IDBA_re-assembly_contigs.fa_assembly.RAST.CDS.2076 and bin2_IDBA_re-assembly_contigs.fa_assembly.RAST.CDS.2076_mRNA. Rhea 13524; KEGG R00197; MetaNetX MNXR138960.
- 2 Cytochrome c3+ + L-Lactate ⇌ Pyruvate + 2 H+ + 2 Cytochrome c2+ in the cytosol. (S)-Lactate:ferricytochrome-c 2-oxidoreductase (EC 1.1.2.3), encoded by bin2_IDBA_re-assembly_contigs.fa_assembly.RAST.CDS.1953. Rhea 19912; KEGG R00196; MetaNetX MNXR138959.
- CoA + Pyruvate → Acetyl-CoA + Formate in the cytosol. Acetyl-CoA:formate C-acetyltransferase (EC 2.3.1.54), encoded by bin2_IDBA_re-assembly_contigs.fa_assembly.RAST.CDS.2669 and bin2_IDBA_re-assembly_contigs.fa_assembly.RAST.CDS.2669_mRNA and bin2_IDBA_re-assembly_contigs.fa_assembly.RAST.CDS.323 and bin2_IDBA_re-assembly_contigs.fa_assembly.RAST.CDS.2666_mRNA and bin2_IDBA_re-assembly_contigs.fa_assembly.RAST.CDS.2666 and bin2_IDBA_re-assembly_contigs.fa_assembly.RAST.CDS.323_mRNA and bin2_IDBA_re-assembly_contigs.fa_assembly.RAST.CDS.2078_mRNA and bin2_IDBA_re-assembly_contigs.fa_assembly.RAST.CDS.2078. Rhea 11847; KEGG R00212; MetaNetX MNXR102514.
- Oxaloacetate + H+ → CO2 + Pyruvate in the cytosol. oxaloacetate carboxy-lyase (pyruvate-forming) (EC 4.1.1.112, 1.1.1.38, 4.1.1.3, 1.1.1.40), encoded by bin2_IDBA_re-assembly_contigs.fa_assembly.RAST.CDS.1949 and bin2_IDBA_re-assembly_contigs.fa_assembly.RAST.CDS.102_mRNA and bin2_IDBA_re-assembly_contigs.fa_assembly.RAST.CDS.102. Rhea 15642, 15644; KEGG R00217; MetaNetX MNXR102097.
- (R)-S-Lactoylglutathione ⇌ GSH + 2-Oxopropanal in the cytosol. (R)-S-Lactoylglutathione methylglyoxal-lyase (isomerizing) (EC 4.4.1.5), encoded by bin2_IDBA_re-assembly_contigs.fa_assembly.RAST.CDS.640_mRNA and bin2_IDBA_re-assembly_contigs.fa_assembly.RAST.CDS.640. Rhea 19072; KEGG R02530; MetaNetX MNXR100355.

Genes: bin2_IDBA_re-assembly_contigs.fa_assembly.RAST.CDS.2076, bin2_IDBA_re-assembly_contigs.fa_assembly.RAST.CDS.2076_mRNA, bin2_IDBA_re-assembly_contigs.fa_assembly.RAST.CDS.1949, bin2_IDBA_re-assembly_contigs.fa_assembly.RAST.CDS.102_mRNA, bin2_IDBA_re-assembly_contigs.fa_assembly.RAST.CDS.102, bin2_IDBA_re-assembly_contigs.fa_assembly.RAST.CDS.1953, bin2_IDBA_re-assembly_contigs.fa_assembly.RAST.CDS.2669, bin2_IDBA_re-assembly_contigs.fa_assembly.RAST.CDS.2669_mRNA, bin2_IDBA_re-assembly_contigs.fa_assembly.RAST.CDS.323, bin2_IDBA_re-assembly_contigs.fa_assembly.RAST.CDS.2666_mRNA, bin2_IDBA_re-assembly_contigs.fa_assembly.RAST.CDS.2666, bin2_IDBA_re-assembly_contigs.fa_assembly.RAST.CDS.323_mRNA, bin2_IDBA_re-assembly_contigs.fa_assembly.RAST.CDS.2078_mRNA, bin2_IDBA_re-assembly_contigs.fa_assembly.RAST.CDS.2078, bin2_IDBA_re-assembly_contigs.fa_assembly.RAST.CDS.640_mRNA, bin2_IDBA_re-assembly_contigs.fa_assembly.RAST.CDS.640